AGORA2 Salmonella enterica subsp enterica serovar Enteritidis str 20037: Arginine and proline metabolism
Organism: Salmonella enterica subsp enterica serovar Enteritidis str 20037
46 reactions and 71 genes.

reaction | equation | compartment | EC | gene rule | PMID
1-Pyrroline-4-hydroxy-2-carboxylate aminohydrolase (decyclizing) | 1-Pyrroline-4-hydroxy-2-carboxylate + H2O + H+ <=> 2,5-Dioxopentanoate + Ammonium | cytosol | 3.5.4.22 | SE20037_RS43690 | -
5-deoxyadenosine nuclosidase | 5-Deoxyadenosine + H2O => 5-deoxyribose + Adenine | cytosol | - | - | -
acetylornithine transaminase | N(2)-acetyl-L-ornithine + 2-Oxoglutarate <=> 2-acetamido-5-oxopentanoate + L-glutamate | cytosol | 2.6.1.11 | 696864.3.3280_7.peg | -
glutamate 5-kinase | ATP + L-glutamate => ADP + L-Glutamate 5-phosphate | cytosol | 2.7.2.11 | 696864.3.4732.peg | -
Glutamate-5-semialdehyde dehydrogenase, reversible | L-Glutamate 5-phosphate + H+ + NADPH <=> L-Glutamate 5-semialdehyde + NADP+ + phosphate | cytosol | 1.2.1.41 | 696864.3.4731.peg | -
ornithine transacetylase | N(2)-acetyl-L-ornithine + L-glutamate <=> N-acetyl-L-glutamate(2-) + Ornithine | cytosol | 2.3.1.35 | 696864.3.3279.peg | -
acetylglutamate kinase | N-acetyl-L-glutamate(2-) + ATP => N-acetyl-L-gamma-glutamyl phosphate(3-) + ADP | cytosol | 2.7.2.8 | (SE20037_RS40640 or WP_001068659.1) or (SE20037_RS40640 or WP_001068659.1) | -
L-Arginine:glycine amidinotransferase | 4-Aminobutanoate + L-arginine <=> 4-Guanidinobutanoate + Ornithine | cytosol | - | SE20037_RS29010 or WP_000130175.1 or SE20037_RS40580 or SE20037_RS33225 | -
4-Guanidinobutanoate amidinohydrolase | 4-Guanidinobutanoate + H2O <=> 4-Aminobutanoate + Urea | cytosol | - | WP_001677101.1 or SE20037_RS25530 | -
Adenosylmethionine Decarboxylase | S-Adenosyl-L-methionine + H+ => S-Adenosylmethioninamine + CO2 | cytosol | 4.1.1.50 | SE20037_RS28450 | -
allophanate hydrolase | Allophanate + H2O + 3 H+ => 2 CO2 + 2 Ammonium | cytosol | 3.5.1.54 | SE20037_RS28845 and SE20037_RS28840 | -
amidase | 4-Guanidinobutanamide + H2O => 4-Guanidinobutanoate + Ammonium | cytosol | 3.5.1.4 | SE20037_RS47415 or SE20037_RS44150 | -
amidase | H2O + 2-Phenylacetamide => Ammonium + phenylacetate | cytosol | 3.5.1.4 | SE20037_RS47415 or SE20037_RS44150 | -
amidase | Acetamide + H2O => Acetate + Ammonium | cytosol | 3.5.1.4 | SE20037_RS44150 or SE20037_RS47415 | -
amidase | Acrylamide + H2O => acrylate + Ammonium | cytosol | 3.5.1.4 | SE20037_RS47415 or SE20037_RS44150 | -
Arginine deiminase | L-arginine + H2O => L-citrulline + Ammonium | cytosol | 3.5.3.6 | (WP_000410844.1 or SE20037_RS27145) or (WP_000410844.1 or SE20037_RS27145) | -
arginine decarboxylase | L-arginine + H+ => agmatinium(2+) + CO2 | cytosol | 4.1.1.19 | SE20037_RS35345 or SE20037_RS28905 or (WP_000978691.1 or WP_001278580.1) | -
agmatinase | agmatinium(2+) + H2O => Putrescine + Urea | cytosol | 3.5.3.11 | SE20037_RS38855 or WP_000105553.1 | -
Spermidine:putrescine 4-aminobutyltransferase | Putrescine + Spermidine <=> trimethylenediaminium + Homospermidine | cytosol | - | SE20037_RS40515 or SE20037_RS42740 or WP_000197216.1 | -
Putrescine:putrescine 4-aminobutyltransferase (ammonia-forming) | 2 Putrescine <=> Homospermidine + Ammonium | cytosol | - | SE20037_RS42740 or SE20037_RS40515 or WP_000197216.1 | -
Putrescine Transaminase | 2-Oxoglutarate + Putrescine => 4-Aminobutanal + L-glutamate | cytosol | 2.6.1.29 | SE20037_RS26025 or WP_000581213.1 | -
Arginine racemase | L-arginine <=> D-arginine | cytosol | - | SE20037_RS32340 or SE20037_RS41755 | -
Arginine succinyltransferase | L-arginine + Succinyl-CoA => CoA + H+ + N2-Succinyl-L-arginine | cytosol | 2.3.1.109 | SE20037_RS28350 or WP_001263889.1 | -
Succinylarginine dihydrolase | 2 H2O + 2 H+ + N2-Succinyl-L-arginine => CO2 + 2 Ammonium + N2-Succinyl-L-ornithine | cytosol | 2.6.1.69 | (WP_000123938.1 or SE20037_RS38145) or (WP_000410844.1 or SE20037_RS27145) | -
Succinylornithine transaminase | 2-Oxoglutarate + N2-Succinyl-L-ornithine => L-glutamate + N2-Succinyl-L-glutamate 5-semialdehyde | cytosol | 2.6.1.81 | SE20037_RS28345 | -
Succinylglutamic semialdehyde dehydrogenase | H2O + NAD+ + N2-Succinyl-L-glutamate 5-semialdehyde => 2 H+ + NADH + N2-Succinyl-L-glutamate | cytosol | 1.2.1.71 | SE20037_RS28355 | -
Succinylglutamate desuccinylase | H2O + N2-Succinyl-L-glutamate => L-glutamate + Succinate | cytosol | 3.5.1.96 | (WP_000368441.1 or SE20037_RS38150) or (SE20037_RS38150 or WP_000368441.1) | -
Carbamate kinase | ATP + CO2 + Ammonium <=> ADP + Carbamoyl phosphate + 2 H+ | cytosol | 2.7.2.2 | SE20037_RS47525 or WP_000428751.1 or SE20037_RS27140 or WP_000855344.1 | -
N-acetylornithine carbamoyltransferase | N(2)-acetyl-L-ornithine + Carbamoyl phosphate => N-Acetyl-L-citrulline + phosphate | cytosol | 2.1.3.9 | WP_000593035.1 or WP_000098652.1 or WP_000087335.1 or SE20037_RS38845 or SE20037_RS33230 or WP_001839874.1 | -
Creatinine iminohydrolase | creatinine + H2O + H+ <=> N-Methylhydantoin + Ammonium | cytosol | - | WP_001176284.1 or SE20037_RS42005 | -
Diamine oxidase | 1,5-Diaminopentane + H2O + O2 => 5-Aminopentanal + Hydrogen peroxide + Ammonium | cytosol | - | WP_001094307.1 | -
L-Erythro-4-Hydroxyglutamate:2-Oxoglutarate Aminotransferase | 2-Oxoglutarate + erythro-4-hydroxy-L-glutamate(1-) => 4-hydroxy-2-oxoglutarate(2-) + L-glutamate | cytosol | 2.6.1.1 | SE20037_RS40555 or WP_000462653.1 or SE20037_RS26740 | -
2-dehydro-3-deoxy-phosphogluconate aldolase | 4-hydroxy-2-oxoglutarate(2-) <=> glyoxylate + Pyruvate | cytosol | 4.1.2.14 | ((SE20037_RS43335 or SE20037_RS43780) and unknown gene) or (SE20037_RS43780 or SE20037_RS43335) | -
gamma-glutamyl-gamma aminobutyric acid dehydrogenase | gamma-glutamyl-gamma-butyraldehyde + H2O + NADP+ <=> gamma-glutamyl-gamma aminobutyric acid + 2 H+ + NADPH | cytosol | 1.2.1.- | SE20037_RS43170 or WP_000799940.1 or WP_001289141.1 | -
Gamma-glutamyl-gamma aminobutyric acid dehydrogenase, NAD | gamma-glutamyl-gamma-butyraldehyde + H2O + NAD+ <=> gamma-glutamyl-gamma aminobutyric acid + 2 H+ + NADH | cytosol | 1.2.1.- | WP_000799940.1 or WP_001289141.1 or SE20037_RS43170 | -
S-Adenosyl-L-methionine:[myelin-basic-protein]-arginine N-omega methyltransferase | S-Adenosyl-L-methionine + [Myeline basic protein] L-arginine <=> S-Adenosyl-L-homocysteine + H+ + [Myeline basic protein] N(omega)-methyl-L-arginine | cytosol | - | WP_000095957.1 | -
N-Methylputrescine Hydrolase | H2O + N-methylputrescinium(2+) + O2 => 4-Methylaminobutanal + Hydrogen peroxide + Ammonium | cytosol | - | WP_001094307.1 | -
methylthioadenosine nucleosidase | 5-Methylthioadenosine + H2O => 5-Methylthio-D-ribose + Adenine | cytosol | 3.2.2.16 | SE20037_RS36115 and SE20037_RS36115 | -
L-ProlineNADP+ 5-oxidoreductase | NADP+ + L-proline <=> 1-Pyrroline-5-carboxylate + 2 H+ + NADPH | cytosol | 1.5.1.2 | SE20037_RS47035 or WP_000412192.1 | -
L-ProlineNAD+ 5-Oxidoreductase | NAD+ + L-proline => 1-Pyrroline-5-carboxylate + 2 H+ + NADH | cytosol | 1.5.1.2, 1.5.99.8 | SE20037_RS47035 or WP_000412192.1 | -
Proline Dehydrogenase | FAD + L-proline => 1-Pyrroline-5-carboxylate + FADH2 + H+ | cytosol | 1.5.-.-, 1.5.99.8 | SE20037_RS45705 | -
Proline dehydrogenase (trans-4-Hydroxy-L-proline) | trans-4-hydroxy-L-proline + FAD <=> L-1-Pyrroline-3-hydroxy-5-carboxylate + FADH2 + H+ | cytosol | 1.5.99.8 | SE20037_RS45705 | -
Glutathionylspermidine amidase | Glutathionylspermidine + H2O => Reduced glutathione + Spermidine | cytosol | 3.5.1.78 | SE20037_RS39385 | -
Glutathionylspermidine synthetase | ATP + Reduced glutathione + Spermidine => ADP + Glutathionylspermidine + H+ + phosphate | cytosol | 6.3.1.8 | WP_000442833.1 or SE20037_RS39385 | -
Spermidine acetyltransferase | Acetyl-CoA + Spermidine => N(1)-acetylspermidinium(2+) + CoA + H+ | cytosol | 2.3.1.57 | SE20037_RS42820 or WP_000199997.1 | -
Spermidine acetyltransferase (N8) | Acetyl-CoA + Spermidine => CoA + H+ + N(8)-acetylspermidinium(2+) | cytosol | 2.3.1.57, 2.6.1.29 | SE20037_RS42820 or WP_000199997.1 | -